One subsystem of Lactobacillus curvatus JCM 1096 = DSM 20019 (Tjmoutinho/Lactobacillus), a genome-scale metabolic model of Latilactobacillus curvatus JCM 1096 = DSM 20019: 36 reactions and 53 genes.
The model file names no subsystems; reactions are grouped by the subsystem or pathway that their identifiers have in BiGG, VMH, KEGG or MetaCyc, so a group may be only a fragment of its pathway.

1. ATP:CMP phosphotransferase, EC 2.7.4.14, 2.7.4.25
   ATP + CMP + H+ ⇌ ADP + CDP  (cytosol)
   Genes: 1293592_._4_._peg_._1837

2. 2'-Deoxycytidine diphosphate:oxidized-thioredoxin 2'-oxidoreductase, EC 1.17.4.1
   CDP + trdrd → H2O + dCDP + trdox  (cytosol)
   Genes: (1293592_._4_._peg_._2185 or 1293592_._4_._peg_._2186) and (1293592_._4_._peg_._2187 or 1293592_._4_._peg_._2188) and 1293592_._4_._peg_._1420

3. ATP:dCMP phosphotransferase, EC 2.7.4.14, 2.7.4.25
   ATP + H+ + dCMP ⇌ ADP + dCDP  (cytosol)
   Genes: 1293592_._4_._peg_._1837

4. NADPH:oxidized-thioredoxin oxidoreductase, EC 1.6.4.5, 1.8.1.9
   NADPH + H+ + trdox ⇌ NADP + trdrd  (cytosol)
   Genes: 1293592_._4_._peg_._2326 or 1293592_._4_._peg_._605

5. 2'-Deoxyuridine 5'-triphosphate:oxydized-thioredoxin 2'-oxidoreductase, EC 1.17.4.2
   CTP + trdrd → H2O + dCTP + trdox  (cytosol)
   Genes: 1293592_._4_._peg_._1776 or 1293592_._4_._peg_._1777

6. 2'-Deoxyuridine 5'-triphosphate:oxydized-thioredoxin 2'-oxidoreductase, EC 1.17.4.2
   UTP + trdrd → H2O + dUTP + trdox  (cytosol)
   Genes: 1293592_._4_._peg_._1776 or 1293592_._4_._peg_._1777

7. dUTP nucleotidohydrolase, EC 3.6.1.19, 3.6.1.23
   H2O + dUTP → PPi + 2 H+ + dUMP  (cytosol)
   Genes: 1293592_._4_._peg_._1128 or 1293592_._4_._peg_._1743

8. ATP:deoxyuridine 5'-phosphotransferase, EC 2.7.1.21
   ATP + Deoxyuridine ⇌ ADP + H+ + dUMP  (cytosol)
   Genes: 1293592_._4_._peg_._2000 or 1293592_._4_._peg_._2001

9. ATP:dUMP phosphotransferase, EC 2.7.4.4, 2.7.4.9
   ATP + H+ + dUMP ⇌ ADP + dUDP  (cytosol)
   Genes: 1293592_._4_._peg_._255

10. 5,10-Methylenetetrahydrofolate:dUMP C-methyltransferase, EC 2.1.1.45
   5-10-Methylenetetrahydrofolate + dUMP → dTMP + Dihydrofolate  (cytosol)
   Genes: 1293592_._4_._peg_._1863 or 1293592_._4_._peg_._1864

11. ATP:thymidine 5'-phosphotransferase, EC 2.7.1.21
   ATP + Thymidine ⇌ ADP + H+ + dTMP  (cytosol)
   Genes: 1293592_._4_._peg_._2000 or 1293592_._4_._peg_._2001

12. ATP:dTMP phosphotransferase, EC 2.7.4.12, 2.7.4.13, 2.7.4.9
   ATP + H+ + dTMP ⇌ ADP + dTDP  (cytosol)
   Genes: 1293592_._4_._peg_._864

13. 2'-Deoxyuridine 5'-diphosphate:oxidized-thioredoxin 2'-oxidoreductase, EC 1.17.4.1
   UDP + trdrd → H2O + dUDP + trdox  (cytosol)
   Genes: (1293592_._4_._peg_._2185 or 1293592_._4_._peg_._2186) and (1293592_._4_._peg_._2187 or 1293592_._4_._peg_._2188) and 1293592_._4_._peg_._1420

14. Cytosine aminohydrolase, EC 3.5.4.1
   H2O + H+ + Cytosine → NH3 + Uracil  (cytosol)
   Genes: 1293592_._4_._peg_._1569

15. uracil hydro-lyase (adding D-ribose 5-phosphate;pseudouridine-5'-phosphate-forming), EC 3.2.-.-, 4.2.1.70
   Uracil + ribose-5-phosphate → H2O + Pseudouridine 5'-phosphate  (cytosol)
   Genes: (1293592_._4_._peg_._1726 or 1293592_._4_._peg_._1727) and (1293592_._4_._peg_._2173 or 1293592_._4_._peg_._2263 or 1293592_._4_._peg_._39) and 1293592_._4_._peg_._1827

16. UMP:diphosphate phospho-alpha-D-ribosyltransferase, EC 2.4.2.9
   Uracil + PRPP → PPi + H+ + UMP  (cytosol)
   Genes: (1293592_._4_._peg_._2008 or 1293592_._4_._peg_._2009 or 1293592_._4_._peg_._2010) and 1293592_._4_._peg_._2172

17. GTP:uridine 5'-phosphotransferase, EC 2.7.1.48
   GTP + Uridine ⇌ GDP + H+ + UMP  (cytosol)
   Genes: 1293592_._4_._peg_._117 or 1293592_._4_._peg_._118

18. ATP:UMP phosphotransferase, EC 2.7.4.14, 2.7.4.22, 2.7.4.4
   ATP + H+ + UMP ⇌ ADP + UDP  (cytosol)
   Genes: 1293592_._4_._peg_._1195 or 1293592_._4_._peg_._255

19. ATP:uridine 5'-phosphotransferase, EC 2.7.1.48
   ATP + Uridine ⇌ ADP + H+ + UMP  (cytosol)
   Genes: 1293592_._4_._peg_._117 or 1293592_._4_._peg_._118

20. ITP:uridine 5'-phosphotransferase, EC 2.7.1.48
   ITP + Uridine ⇌ H+ + IDP + UMP  (cytosol)
   Genes: 1293592_._4_._peg_._117 or 1293592_._4_._peg_._118

21. ITP:cytidine 5'-phosphotransferase, EC 2.7.1.48
   ITP + Cytidine ⇌ CMP + H+ + IDP  (cytosol)
   Genes: 1293592_._4_._peg_._1837

22. dCMP aminohydrolase, EC 3.5.4.12
   H2O + H+ + dCMP → NH3 + dUMP  (cytosol)
   Genes: 1293592_._4_._peg_._1337

23. (S)-Dihydroorotate amidohydrolase, EC 3.5.2.3
   H2O + S-Dihydroorotate ⇌ H+ + N-Carbamoyl-L-aspartate  (cytosol)
   Genes: 1293592_._4_._peg_._2166 or 1293592_._4_._peg_._2167

24. GTP:cytidine 5'-phosphotransferase, EC 2.7.1.-, 2.7.1.48
   GTP + Cytidine ⇌ GDP + CMP + H+  (cytosol)
   Genes: 1293592_._4_._peg_._117 or 1293592_._4_._peg_._118

25. UTP:L-glutamine amido-ligase (ADP-forming), EC 6.3.4.2
   H2O + ATP + L-Glutamine + UTP → ADP + Phosphate + L-Glutamate + CTP + 2 H+  (cytosol)
   Genes: 1293592_._4_._peg_._1696 or 1293592_._4_._peg_._1697 or 1293592_._4_._peg_._1698

26. UTP:ammonia ligase(ADP-forming), EC 6.3.4.2
   ATP + NH3 + UTP ⇌ ADP + Phosphate + CTP + 2 H+  (cytosol)
   Genes: 1293592_._4_._peg_._1696 or 1293592_._4_._peg_._1697 or 1293592_._4_._peg_._1698

27. 5-Methylcytosine aminohydrolase, EC 3.5.4.1
   H2O + H+ + 5-Methylcytosine → NH3 + Thymine  (cytosol)
   Genes: 1293592_._4_._peg_._1569

28. hydrogen-carbonate:L-glutamine amido-ligase (ADP-forming, carbamate-phosphorylating), EC 6.3.5.5
   H2O + 2 ATP + L-Glutamine + H2CO3 → 2 ADP + Phosphate + L-Glutamate + 2 H+ + Carbamoylphosphate  (cytosol)
   Genes: (1293592_._4_._peg_._2160 or 1293592_._4_._peg_._2161) and (1293592_._4_._peg_._2162 or 1293592_._4_._peg_._2163 or 1293592_._4_._peg_._2164 or 1293592_._4_._peg_._2165)

29. Carbamoyl-phosphate:L-aspartate carbamoyltransferase, EC 2.1.3.2
   L-Aspartate + Carbamoylphosphate → Phosphate + H+ + N-Carbamoyl-L-aspartate  (cytosol)
   Genes: 1293592_._4_._peg_._2168

30. ATP:cytidine 5'-phosphotransferase, EC 2.7.1.-, 2.7.1.213, 2.7.1.48
   ATP + Cytidine ⇌ ADP + CMP + H+  (cytosol)
   Genes: 1293592_._4_._peg_._117 or 1293592_._4_._peg_._118

31. UTP:cytidine 5'-phosphotransferase, EC 2.7.1.48
   UTP + Cytidine ⇌ UDP + CMP + H+  (cytosol)
   Genes: 1293592_._4_._peg_._117 or 1293592_._4_._peg_._118

32. Deoxycytidine aminohydrolase, EC 3.5.4.14, 3.5.4.5
   H2O + H+ + Deoxycytidine → NH3 + Deoxyuridine  (cytosol)
   Genes: 1293592_._4_._peg_._241 or 1293592_._4_._peg_._242 or 1293592_._4_._peg_._243

33. (S)-dihydroorotate:fumarate oxidoreductase, EC 1.3.3.1, 1.3.98.1
   O2 + S-Dihydroorotate → H2O2 + Orotate  (cytosol)
   Genes: 1293592_._4_._peg_._2349 or 1293592_._4_._peg_._2350

34. Orotidine-5'-phosphate:diphosphate phospho-alpha-D-ribosyl-transferase, EC 2.4.2.10
   PRPP + Orotate → PPi + H+ + Orotidylic acid  (cytosol)
   Genes: 1293592_._4_._peg_._2156 or 1293592_._4_._peg_._224

35. orotidine-5'-phosphate carboxy-lyase (UMP-forming), EC 4.1.1.23
   H+ + Orotidylic acid → CO2 + UMP  (cytosol)
   Genes: 1293592_._4_._peg_._2157

36. Cytidine aminohydrolase, EC 3.5.4.5
   H2O + H+ + Cytidine → NH3 + Uridine  (cytosol)
   Genes: 1293592_._4_._peg_._241 or 1293592_._4_._peg_._242 or 1293592_._4_._peg_._243

Genes: 1293592_._4_._peg_._1837, 1293592_._4_._peg_._1776, 1293592_._4_._peg_._1777, 1293592_._4_._peg_._2157, 1293592_._4_._peg_._1569, 1293592_._4_._peg_._1337, 1293592_._4_._peg_._2156, 1293592_._4_._peg_._224, 1293592_._4_._peg_._2166, 1293592_._4_._peg_._2167, 1293592_._4_._peg_._117, 1293592_._4_._peg_._118, 1293592_._4_._peg_._2000, 1293592_._4_._peg_._2001, 1293592_._4_._peg_._1726, 1293592_._4_._peg_._1727, 1293592_._4_._peg_._2173, 1293592_._4_._peg_._2263, 1293592_._4_._peg_._39, 1293592_._4_._peg_._1827, 1293592_._4_._peg_._2008, 1293592_._4_._peg_._2009, 1293592_._4_._peg_._2010, 1293592_._4_._peg_._2172, 1293592_._4_._peg_._1696, 1293592_._4_._peg_._1697, 1293592_._4_._peg_._1698, 1293592_._4_._peg_._2168, 1293592_._4_._peg_._2160, 1293592_._4_._peg_._2161, 1293592_._4_._peg_._2162, 1293592_._4_._peg_._2163, 1293592_._4_._peg_._2164, 1293592_._4_._peg_._2165, 1293592_._4_._peg_._255, 1293592_._4_._peg_._241, 1293592_._4_._peg_._242, 1293592_._4_._peg_._243, 1293592_._4_._peg_._2349, 1293592_._4_._peg_._2350, 1293592_._4_._peg_._2185, 1293592_._4_._peg_._2186, 1293592_._4_._peg_._2187, 1293592_._4_._peg_._2188, 1293592_._4_._peg_._1420, 1293592_._4_._peg_._1195, 1293592_._4_._peg_._1128, 1293592_._4_._peg_._1743, 1293592_._4_._peg_._864, 1293592_._4_._peg_._2326, 1293592_._4_._peg_._605, 1293592_._4_._peg_._1863, 1293592_._4_._peg_._1864

Subsystem: Pyrimidine metabolism